Fatty Acid Degradation in Porphyromonas gingivalis ATCC 33277
Subsystem of 431947.7 (emmamglass/PATHGENN), a genome-scale metabolic model of Porphyromonas gingivalis ATCC 33277. It holds 5 reactions and 5 genes.
The model file names no subsystems; reactions are grouped by the subsystem or pathway that their identifiers have in BiGG, VMH, KEGG or MetaCyc, so a group may be only a fragment of its pathway.
The model names genes by KEGG entries, such as fnu:FN1424. These are probably homologs, not this organism's own genes.

1. Butanoyl-CoA:oxygen 2-oxidoreductase, EC 1.3.3.6, 1.3.8.1, 1.3.99.-
   FAD + Butyryl-CoA ⇌ FADH2 + Crotonyl-CoA  (cytosol)
   Genes: fnu:FN1424 or pgn:PGN_1172 or ctc:CTC_01387 or lbj:LBJ_1648

2. Probable Enoyl-Coa Hydratase/Isomerase, EC 4.2.1.-, 4.2.1.17, 4.2.1.55
   H2O + Crotonyl-CoA ⇌ (S)-3-Hydroxybutyryl-CoA  (cytosol)
   Genes: pgn:PGN_1175

3. Lauroyl-CoA:(acceptor) 2,3-oxidoreductase, EC 1.3.3.6, 1.3.99.-, 1.3.99.13
   (2E)-Dodecenoyl-CoA + FADH2 → Lauroyl-CoA + FAD  (cytosol)
   Genes: lbj:LBJ_1648

4. Octanoyl-CoA:oxygen 2-oxidoreductase, EC 1.3.3.6, 1.3.99.-, 1.3.99.13
   (2E)-Octenoyl-CoA + FADH2 → Octanoyl-CoA + FAD  (cytosol)
   Genes: lbj:LBJ_1648

5. Decanoyl-CoA:(acceptor) 2,3-oxidoreductase, EC 1.3.3.6, 1.3.99.-, 1.3.99.13
   (2E)-Decenoyl-CoA + FADH2 → Decanoyl-CoA + FAD  (cytosol)
   Genes: lbj:LBJ_1648

Genes: fnu:FN1424, pgn:PGN_1172, ctc:CTC_01387, lbj:LBJ_1648, pgn:PGN_1175